# Cardiolipin Biosynthesis CL(i-13:0/14:0/a-17:0/i-18:0) (SMP0677343)

Organism: Rattus norvegicus
Category: Metabolite Pathway / Metabolic
Propagated by homology from SMP0231481

## Summary
Cardiolipin (CL) is an important component of the inner mitochondrial membrane where it constitutes about 20% of the total lipid composition. It is essential for the optimal function of numerous enzymes that are involved in mitochondrial energy metabolism (Wikipedia). Cardiolipin biosynthesis occurs mainly in the mitochondria, but there also exists an alternative synthesis route for CDP-diacylglycerol that takes place in the endoplasmic reticulum. This second route may supplement this pathway. All membrane-localized enzymes are coloured dark green in the image. First, dihydroxyacetone phosphate (or glycerone phosphate) from glycolysis is used by the cytosolic enzyme glycerol-3-phosphate dehydrogenase [NAD(+)] to synthesize sn-glycerol 3-phosphate. Second, the mitochondrial outer membrane enzyme glycerol-3-phosphate acyltransferase esterifies an acyl-group to the sn-1 position of sn-glycerol 3-phosphate to form 1-acyl-sn-glycerol 3-phosphate (lysophosphatidic acid or LPA). Third, the enzyme 1-acyl-sn-glycerol-3-phosphate acyltransferase converts LPA into phosphatidic acid (PA or 1,2-diacyl-sn-glycerol 3-phosphate) by esterifying an acyl-group to the sn-2 position of the glycerol backbone. PA is then transferred to the inner mitochondrial membrane to continue cardiolipin synthesis. Fourth, magnesium-dependent phosphatidate cytidylyltransferase catalyzes the conversion of PA into CDP-diacylglycerol. Fifth, CDP-diacylglycerol--glycerol-3-phosphate 3-phosphatidyltransferase synthesizes phosphatidylglycerophosphate (PGP). Sixth, phosphatidylglycerophosphatase and protein-tyrosine phosphatase dephosphorylates PGP to form phosphatidylglycerol (PG). Last, cardiolipin synthase catalyzes the synthesis of cardiolipin by transferring a phosphatidyl group from a second CDP-diacylglycerol to PG. It requires a divalent metal cation cofactor.

## References
PMID 15057822, PMID 22673903, PMID 15489334, PMID 15632090